936153.3 (emmamglass/PATHGENN): Pyruvate metabolism
Organism: Enterococcus faecalis 62
13 reactions and 24 genes.
The model file names no subsystems; reactions are grouped by the subsystem or pathway that their identifiers have in BiGG, VMH, KEGG or MetaCyc, so a group may be only a fragment of its pathway.
The model names genes by KEGG entries, such as crn:CAR_c00380. These are probably homologs, not this organism's own genes.

1. Glyoxalase Ii, EC 3.1.2.6
   (R)-S-Lactoylglutathione + H2O <=> GSH + D-Lactate + H+  (cytosol)
   Genes: crn:CAR_c00380 or efl:EF62_2650 or myg:ASO20_01050 or nmg:Nmag_0463 or bcb:BCB4264_A4375 or phx:KGNDJEFE_00345

2. (R)-S-Lactoylglutathione methylglyoxal-lyase (isomerizing), EC 4.4.1.5
   (R)-S-Lactoylglutathione <=> 2-Oxopropanal + GSH  (cytosol)
   Genes: efl:EF62_1590 or efl:EF62_1130 or min:Minf_1837 or efi:OG1RF_11568 or xfu:XFF4834R_chr33400

3. (R)-Lactate Hydro-Lyase, EC 4.2.1.130
   H2O + 2-Oxopropanal => H+ + D-Lactate  (cytosol)
   Genes: amyc:CU254_23335

4. D-Lactate Dehydrogenase, EC 1.1.1.28
   NAD + D-Lactate <=> NADH + Pyruvate + H+  (cytosol)
   Genes: efl:EF62_0829

5. Pyruvate Formate Lyase, EC 2.3.1.54
   CoA + Pyruvate <=> Acetyl-CoA + Formate  (cytosol)
   Genes: efl:EF62_1995

6. Acetyl Adenylate:Coa Acetyltransferase, EC 6.2.1.1
   CoA + Acetyl adenylate <=> AMP + Acetyl-CoA + H+  (cytosol)
   Genes: llm:llmg_0627 or msv:Mesil_1587

7. Ppdk, EC 2.7.9.1
   ATP + Phosphate + Pyruvate => PPi + AMP + Phosphoenolpyruvate + 2 H+  (cytosol)
   Genes: efl:EF62_1458

8. NTP:pyruvate O2-phosphotransferase, EC 2.7.1.40
   NTP + Pyruvate <=> NDP + Phosphoenolpyruvate + H+  (cytosol)
   Genes: efl:EF62_1484

9. 'malic' enzyme, EC 1.1.1.38, 1.1.1.39
   L-Malate + NAD <=> NADH + CO2 + Pyruvate  (cytosol)
   Genes: efl:EF62_0375 or efl:EF62_1651

10. D-Lactaldehyde Dehydrogenase, EC 1.1.1.21, 1.1.1.78, 1.1.1.79
   D-Lactaldehyde + NAD <=> NADH + H+ + 2-Oxopropanal  (cytosol)
   Genes: baci:B1NLA3E_11100

11. Oxaloacetate Carboxy-Lyase (Pyruvate-Forming), EC 1.1.1.38, 1.1.1.40, 4.1.1.112
   Oxaloacetate + H+ => CO2 + Pyruvate  (cytosol)
   Genes: mec:Q7C_232 or efa:EF3317

12. Acylphosphatase, EC 3.6.1.7
   H2O + Acetylphosphate => Phosphate + Acetate + H+  (cytosol)
   Genes: efl:EF62_2623

13. ATP:acetate adenylyltransferase, EC 6.2.1.1
   ATP + Acetate => Acetyl adenylate + PPi  (cytosol)
   Genes: llm:llmg_0627 or msv:Mesil_1587